One subsystem of 525362.39 (emmamglass/ProbioticsAndWomensHealth), a genome-scale metabolic model of Ligilactobacillus ruminis ATCC 25644: 6 reactions and 7 genes.
The model file names no subsystems; reactions are grouped by the subsystem or pathway that their identifiers have in BiGG, VMH, KEGG or MetaCyc, so a group may be only a fragment of its pathway.
Gene identifiers with a prefix, such as lrm:LRC_10920, appear to be sequence matches in KEGG and can belong to other species.

1. (3R)-3-Hydroxybutanoyl-CoA hydro-lyase, EC 4.2.1.55
   (R)-3-Hydroxybutanoyl-CoA <=> Crotonyl-CoA + H2O  (cytosol)
   Genes: lrm:LRC_10920

2. Formyltetrahydrofolate Hydrolase, EC 3.5.1.10
   H2O + 10-Formyltetrahydrofolate <=> Formate + H+ + Tetrahydrofolate  (cytosol)
   Genes: hsn:DV733_02290

3. Phosphoglycolate Phosphatase, Glyoxysomal, EC 3.1.3.18
   2-Phosphoglycolate + H2O => Phosphate + Glycolate  (cytosol)
   Genes: lrm:LRC_17960 or aji:C0Z10_09325

4. Glycolate dehydrogenase (NAD), EC 1.1.1.26, 1.1.1.29, 1.1.99.14
   NAD + Glycolate <=> Glyoxalate + NADH + H+  (cytosol)
   Genes: lrm:LRC_17250

5. CAT, EC 1.11.1.21, 1.11.1.6
   2 H2O2 => 2 H2O + O2  (cytosol)
   Genes: rsa:RSal33209_0845

6. (2S)-ethylmalonyl-CoA epimerase, EC 5.1.99.1
   Ethylmalonyl-CoA <=> (2R)-ethylmalonyl-CoA  (cytosol)
   Genes: mfun:GXM21_09815

Subsystem: Glyoxylate and dicarboxylate metabolism